Sulfur cycle - Rhodococcus sp. RCBS9
KEGG pathway rhrc01320
Organism: Rhodococcus sp. RCBS9 (Prokaryotes > Bacteria > Actinomycetota > Rhodococcus)
The steps and any description are KEGG's general ones. This genome's genes are matched to them by orthology.
Only part of this genome's gene assignments is listed here.
Class: Pathway map

Assimilatory sulfate reduction, sulfate => H2S (module M00176, complete in this genome)
Step 1: Sulfate => Adenylyl sulfate. ATP + Sulfate <=> Diphosphate + Adenylyl sulfate (R00529, EC 2.7.7.4). Catalysed by bifunctional enzyme CysN/CysC: cysC (P0M12_01755), cysC (P0M12_12775), cysN (P0M12_20625).
Step 2: Adenylyl sulfate => 3'-Phosphoadenylyl sulfate. ATP + Adenylyl sulfate <=> ADP + 3'-Phosphoadenylyl sulfate (R00509, EC 2.7.1.25). Catalysed by bifunctional enzyme CysN/CysC: cysC, cysN.
Step 3: 3'-Phosphoadenylyl sulfate => Sulfite. Reaction R02021.
Step 4: Sulfite => Hydrogen sulfide. Reaction R00858 or R00859.

Modules complete in this genome
Cysteine biosynthesis, serine => cysteine (M00021)
Assimilatory sulfate reduction, sulfate => H2S (M00176)
